One subsystem of Path2Models BMID000000142705, a genome-scale metabolic model of Bifidobacterium longum subsp. longum F8: 9 reactions and 5 genes.
The model assigns no subsystems; reactions are grouped by the KEGG pathway of their KEGG reaction, so a group may be only a fragment of its pathway. Arrows are two-way because the pipeline did not curate directions.

1. ATP:pyridoxal 5'-phosphotransferase, EC 2.7.1.35
   H(+) + pyridoxamine 5'-phosphate(1-) + ADP <-> ATP + pyridoxaminium(1+)  (intracellular)
   Genes: BIL_11620

2. pyridoxamine-5'-phosphate phosphohydrolase, EC 3.1.3.74
   H2O + pyridoxamine 5'-phosphate(1-) <-> pyridoxaminium(1+) + phosphate  (intracellular)
   Genes: BIL_11620

3. ATP:pyridoxine 5'-phosphotransferase, EC 2.7.1.-, 2.7.1.35
   H(+) + pyridoxine 5'-phosphate(2-) + ADP <-> ATP + pyridoxine  (intracellular)
   Genes: BIL_11620

4. pyridoxine-5'-phosphate phosphohydrolase, EC 3.1.3.74
   H2O + pyridoxine 5'-phosphate(2-) <-> pyridoxine + phosphate  (intracellular)
   Genes: BIL_11620

5. O-Phospho-4-hydroxy-L-threonine phospho-lyase (adding water), EC 4.2.3.1
   H2O + 4-(phosphonooxy)-L-threonine <-> 4-hydroxy-L-threonine + phosphate  (intracellular)
   Genes: BIL_12620

6. O-Phospho-4-hydroxy-L-threonine:2-oxoglutarate aminotransferase, EC 2.6.1.52
   2-oxoglutarate + 4-(phosphonooxy)-L-threonine <-> (R)-3-hydroxy-2-oxo-4-(phosphonatoooxy)butanoate + L-glutamate  (intracellular)
   Genes: BIL_03590

7. Pyridoxal 5-phosphate synthase, EC 4.3.3.6
   H(+) + pyridoxal 5'-phosphate + 3 H2O + L-glutamate + phosphate <-> D-ribulose 5-phosphate(2-) + L-glutamine zwitterion + D-glyceraldehyde 3-phosphate  (intracellular)
   Genes: BIL_13760 or BIL_13770

8. ATP:pyridoxal 5'-phosphotransferase, EC 2.7.1.35
   H(+) + pyridoxal 5'-phosphate + ADP <-> ATP + pyridoxal  (intracellular)
   Genes: BIL_11620

9. pyridoxal-5'-phosphate phosphohydrolase, EC 3.1.3.74
   pyridoxal + phosphate <-> pyridoxal 5'-phosphate + H2O  (intracellular)
   Genes: BIL_11620

Genes: BIL_13760, BIL_13770, BIL_11620, BIL_12620, BIL_03590

Subsystem: Vitamin B6 metabolism